bile acids deconjugation in Bifidobacterium animalis
Subsystem of YL2 (AGStecher/OMM12-Resource), a genome-scale metabolic model of Bifidobacterium animalis. It holds 6 reactions and 1 gene.

- H2O + Taurocholate → Taurine + Cholate in the extracellular space. Taurocholate amidohydrolase (EC 3.5.1.74), encoded by QQQ90141_1.
- H2O + Glycochenodeoxycholate → Glycine + Chenodiol in the extracellular space. Glycochenodeoxycholate amidohydrolase (EC 3.5.1.24), encoded by QQQ90141_1.
- H2O + Taurochenodeoxycholate → Taurine + Chenodiol in the extracellular space. chenodeoxycholoyltaurine amidohydrolase (EC 3.5.1.74), encoded by QQQ90141_1.
- H2O + Glycodeoxycholate ⇌ Glycine + Deoxycholate in the cytosol. Glycodeoxycholate amidohydrolase (EC 3.5.1.24), encoded by QQQ90141_1.
- H2O + Taurodeoxycholate ⇌ Deoxycholate + Taurine in the cytosol. Taurodeoxycholate amidohydrolase (EC 3.5.1.74), encoded by QQQ90141_1.
- H2O + Glycocholate → Cholate + Glycine in the extracellular space. Glycocholate amidohydrolase (EC 3.5.1.24), encoded by QQQ90141_1.